One subsystem of Model Exported from COBRA Toolbox (emilpaulitz/PCM), a genome-scale metabolic model of an organism or community that the file does not name: 10 reactions and 5 genes.

- H2O, water + Glutamine → Glutamate + Ammonia in the chloroplast. L-glutamine amidohydrolase (EC 1.4.7.1, 2.6.1.85, 6.3.4.2, 6.3.5.5), encoded by ATSus_1_2G28100.
- Glutamate + L-glutamic → alpha-Ketoglutarate, 2-Oxoglutarate + L-Ornithine + H+, proton in the chloroplast. L-ornithine:2-oxo-acid aminotransferase (reversible), no gene assigned. Evidence and GPR from Uniprot or BRENDA
- alpha-Ketoglutarate, 2-Oxoglutarate + L-Ornithine + H+, proton → Glutamate + L-glutamic in the chloroplast. L-ornithine:2-oxo-acid aminotransferase, no gene assigned. Evidence and GPR from Uniprot or BRENDA
- L-glutamic → H2O, water + H+, proton + (S)-1-pyrroline-5-carboxylate in the chloroplast. (spontaneous), no gene assigned.
- H2O, water + Glutamine → Glutamate + Ammonia in the chloroplast. L-glutamine amidohydrolase (EC 1.4.7.1, 2.6.1.85, 6.3.4.2, 6.3.5.5), encoded by ATSus_1_2G40180.
- H2O, water + Glutamine → Glutamate + Ammonia in the chloroplast. L-glutamine amidohydrolase (EC 1.4.7.1, 2.6.1.85, 6.3.4.2, 6.3.5.5), encoded by ATSus_1_5G13010.
- H2O, water + Glutamine → Glutamate + Ammonia in the chloroplast. L-glutamine amidohydrolase (EC 1.4.7.1, 2.6.1.85, 6.3.4.2, 6.3.5.5), encoded by ATSus_1_5G52260.
- H2O, water + H+, proton + (S)-1-pyrroline-5-carboxylate → L-glutamic in the chloroplast. (spontaneous) (reversible), no gene assigned.
- L-Ornithine + Carbamoyl phosphate → Orthophosphate + L-Citrulline in the chloroplast. Carbamoyl-phosphate:L-ornithine carbamoyltransferase (EC 2.1.3.3), encoded by ATSus_1_1G67170.
- Orthophosphate + L-Citrulline → L-Ornithine + Carbamoyl phosphate in the chloroplast. Carbamoyl-phosphate:L-ornithine carbamoyltransferase (reversible) (EC 2.1.3.3), encoded by ATSus_1_1G67170.

Genes: ATSus_1_2G28100, ATSus_1_2G40180, ATSus_1_5G13010, ATSus_1_5G52260, ATSus_1_1G67170

Subsystem: MetaCyc:L-citrulline biosynthesis